One subsystem of C_beijerinckii_791 (DriesClose/Validation-PaRMMoSaHN), a genome-scale metabolic model of an organism or community that the file does not name: 3 reactions and 1 gene.

1. rxn04674, EC 2.1.1.163
   S-Adenosyl-L-methionine + Demethylphylloquinone → H+ + S-Adenosyl-homocysteine + Vitamin K1  (cytosol)
   Genes: HFBJIN_15395

2. S-adenosylmethione:2-demthylmenaquinole methyltransferase (menaquinone 8), EC 2.1.1.163
   S-Adenosyl-L-methionine + 2-Demethylmenaquinol 8 → H+ + S-Adenosyl-homocysteine + Menaquinol 8  (cytosol)
   Genes: HFBJIN_15395

3. RXN-9220, EC 2.1.1.163
   S-Adenosyl-L-methionine + 2-[(2E,6E,10E,14E,18E)-3,7,11,15,19,23-hexamethyltetracosa-2,6,10,14,18,22-hexaen-1-yl]naphthalene-1,4-diol → H+ + S-Adenosyl-homocysteine + Menaquinol6  (cytosol)
   Genes: HFBJIN_15395

Subsystem: menaquinol-6 biosynthesis